SRR9221909.asm1 (Gibbons-Lab/2021_microbiome_course_data): Exchange and demand reactions
Organism: an organism or community that the file does not name
281 reactions.

Boundary reactions, cytosol, leaves the system: 2-Octaprenyl-6-hydroxyphenol; Molybdate; Siroheme.

Boundary reactions, extracellular space, both ways: 1,4-alpha-D-glucan; 2',3'-Cyclic AMP; 2',3'-Cyclic CMP; 2',3'-Cyclic GMP; 2',3'-Cyclic UMP; 2,5-diketo-D-gluconate; 2-Aminoethylphosphonate; 2-Dehydro-3-deoxy-D-gluconate; 2 Hydroxymethyl phenol; N 2 methyl 3 5 dinitrophenyl 4 methyl 3 5 dinitroaniline; 2 methylpropanoic acid; 2-Oxobutanoate; 2-Phosphoglycolate; N N bis 3 5 dinitrotolyl amine; 3 CMP; 3 methylbutanoic acid; 3 UMP; 4-Aminobutanoate; 4-aminobenzoyl-glutamate; 4-Amino-5-hydroxymethyl-2-methylpyrimidine; 4-Hydroxy-benzyl alcohol; Trans 4 Hydroxy L proline; 5'-deoxyribose; 5-Methylcytosine; L-alanine-L-glutamate; L-Cysteate; 4-aminobenzoate-glutamate; L Arabinitol; Acetate; Acetoacetate; Acetaldehyde; N-Acetyl-D-glucosamine; N-Acetyl-D-mannosamine; N-Acetylneuraminate; R Acetoin; Adenine; Adenosine; Ala L asp L; Ala L glu L; D-Alanine; L-Alanine; D-Alanyl-D-alanine; L alaninylhistidine; L alaninylleucine; L alaninylthreonine; L alaninyltryptophan; D-Allose; N-Acetyl-D-glucosamine(anhydrous)N-Acetylmuramic acid; L-Arabinose; Arbutin; L-Arginine; L-Ascorbate; L-Asparagine; L-Aspartate; Biotin; Benzoate; Calcium; L-Carnosine; Cellobiose; Cys Gly; Choline; Choline sulfate; N,N'-diacetylchitobiose; Citrate; Chloride; CO2; Carbon monoxide; Coenzyme A; Co2+; Creatine cytosol; L-Carnitine; Copper; L-Cysteine; Cytidine; 2,3-dihydroxybenzoate; Deoxyadenosine; DAMP; DCMP; Deoxycytidine; Dextrin; Deoxyguanosine; Diacetyl; Deoxyinosine; Deoxyribose; DTMP; DUMP; Deoxyuridine; 1-deoxy-D-xylulose; Enterochelin; Ethanolamine; Flavin adenine dinucleotide oxidized; Fe2+; Iron (Fe3+); Fe(III)dicitrate; Ferrypyoverdine P putida KT2440 specific; Fe-enterobactin; FMN C17H19N4O9P; Folate; Formate; N-Formimidoyl-L-glutamate; D-Fructose; Fumarate; Sn-Glycero-3-phosphocholine; Sn-Glycero-3-phosphoethanolamine; Glycerophosphoglycerol; Sn-Glycero-3-phospho-1-inositol; Glycerophosphoserine; Beta D-Galactose; D-Galactose; D-Galactarate; D Galactarate; Galactomannan(n=4 repeat units mannose, alpha-1,4 man); Galactomannan(n=6 repeat units mannose, alpha-1,4 man); Galactitol; D-Galacturonate; D-Glucosamine; Glycolaldehyde; D-Glucose; Alpha D-glucose; Glucomannan (n=4 repeat units, glc beta-1,4 man); Glucomannan (n=6 repeat units, glc beta-1,4 man); D-Gluconate; D-Glucuronate; L-Glutamine; L-Glutamate; Beta-1,3/1,4-glucan (Barley, n=4, Glc beta1->3,4 Glc); Beta-1,3/1,4-glucan (Barley, n=6, Glc beta1->3,4 Glc); Gly asn L; Gly asp L; Glycine; Gly glu L; Gly pro L C7H12N2O3; Glycine betaine; Glycerol 2-phosphate; Glycerol 3-phosphate; Glycerol; Glycolate; L glycinylglutamine; L glycinylglutamate; Glycylglycine; L Glycinylmethionine; Glycylphenylalanine; L glycinylserine; Guanosine; Oxidized glutathione; Reduced glutathione; Guanine; Hydrogen; Hydrogen peroxide; H2O.

Boundary reactions, extracellular space, both ways: Hydrogen sulfide; H+; Hydroxylamine; Bicarbonate; Hexanesulfonate; L-Histidine; L histidinylglycine; L histidinylhistidine; Hydroquinone; Hypoxanthine; Isobutanol; Indole 3 acetaldehyde; L-Isoleucine; Indole 3 acetate; Myo-Inositol; Inosine; Iron bound extracellular staphyloferrin A; Iron bound extracellular staphyloferrin B; Potassium; L-Lactate; Lactose; L-Leucine; Leucylleucine; Laminaribiose; L-Lysine; Alpha Methyl D glucoside; L-Malate; Maltose; Maltoheptaose; Maltohexaose; Maltotriose; Maltotetraose; D-Mannose; Mannobiose (beta-1,4); 2(alpha-D-Mannosyl)-D-glycerate; Mannotriose (beta-1,4); Beta Methylglucoside; Melibiose; Methanol; Met L ala L C8H16N2O3S; D-Methionine; L-Methionine; L methionine R oxide; L Methionine S oxide; L-methionine-R-sulfoxide; L-Methionine Sulfoxide; Magnesium; Manganese; D-Mannitol 1-phosphate; D-Mannitol; Molybdate; Methanesulfonate; (2R,4S)-2-methyl-2,3,3,4-tetrahydroxytetrahydrofuran; Nitrogen; Ammonium; NMN; Nitrite; Nitrate; Nitric oxide; O2; Octadecenoate (n-C18:1); Ornithine; Oxalate; Phenylacetaldehyde; Phenylethyl alcohol; Phenethylamine; L-Phenylalanine; Protoheme; Phosphate; (R)-Pantothenate; Propanoyl phosphate; Diphosphate; L-Proline; L-Prolinylglycine; Proline-histidine-glutamine tripeptide; Pseudouridine; Putrescine; Pyridoxine; Pyoverdine P putida specific; Alpha-D-Ribose 5-phosphate; Raffinose; D-Ribose; Riboflavin C17H20N4O6; L-Rhamnose; Sulfur; Salmochelin-S4; Salmochelin-S4-Fe-III; Salicin; D-Sorbitol; Selenate; D-Serine; L-Serine; Serine-glutamine-glycine tripeptide; Selenite; Sulfite; Sulfate; Spermidine; Staphyloferrin A; Staphyloferrin B; Succinate; Sucrose; D-Tagatose; Taurine; Tetrathionate; Tagatose; Thiamin; L-Threonine; L-Threonine O-3-phosphate; Thymine; Thymidine; 2 4 6 Trinitrotoluene; Trehalose; L-Tryptophan; Thiosulfate; L-Tyrosine; Undecaprenyl diphosphate; Undecaprenyl phosphate; UDPglucose; Uracil; Urate; Uridine; L-Valine; Xanthine; Xylotriose; D-Xylose; Xylan (4 backbone units, 1 glcur side chain); Xylobiose; Zinc.